Purine metabolism in Carnobacterium maltaromaticum LMA28
Subsystem of Path2Models BMID000000142391, a genome-scale metabolic model of Carnobacterium maltaromaticum LMA28. It holds 70 reactions and 72 genes.
The model assigns no subsystems; reactions are grouped by the KEGG pathway of their KEGG reaction, so a group may be only a fragment of its pathway. Arrows are two-way because the pipeline did not curate directions.

1. ATP:pyruvate 2-O-phosphotransferase (MNXR4545_i), EC 2.7.1.40
   pyruvate + ATP <=> H(+) + ADP + phosphoenolpyruvate  (intracellular)
   Genes: BN424_1592

2. GTP:pyruvate 2-O-phosphotransferase (MNXR59149_i), EC 2.7.1.40
   H(+) + pyruvate + GTP <=> H(+) + GDP(2-) + phosphoenolpyruvate  (intracellular)
   Genes: BN424_1592

3. 2'-Deoxyguanosine 5'-diphosphate:oxidized-thioredoxin 2'-oxidoreductase (MNXR55888_i), EC 1.17.4.1
   thioredoxin + GDP(2-) <=> thioredoxin disulfide + H2O + dGDP  (intracellular)
   Genes: BN424_3562 or BN424_3563

4. ATP:dGMP phosphotransferase (MNXR55214_i), EC 2.7.4.12, 2.7.4.8
   dGDP + ADP <=> ATP + dGMP(2-)  (intracellular)
   Genes: BN424_1525

5. dGTP:pyruvate 2-O-phosphotransferase (MNXR59293_i), EC 2.7.1.40
   pyruvate + dGTP(3-) <=> H(+) + dGDP + phosphoenolpyruvate  (intracellular)
   Genes: BN424_1592

6. ATP:dGDP phosphotransferase (MNXR55762_i), EC 2.7.4.6
   H(+) + ATP + dGDP <=> dGTP(3-) + ADP  (intracellular)
   Genes: BN424_1592

7. 2'-Deoxyguanosine 5'-triphosphate:oxydized-thioredoxin 2'-oxidoreductase (MNXR4647_i), EC 1.17.4.2
   thioredoxin + GTP <=> thioredoxin disulfide + H2O + dGTP(3-)  (intracellular)
   Genes: BN424_1209

8. Deoxyguanosine 5'-triphosphate:DNA deoxynucleotidyltransferase (DNA-directed) (MNXR14583_i), EC 2.7.7.7
   diphosphate(3-) + DNA <=> dGTP(3-) + DNA  (intracellular)
   Genes: BN424_1183 or BN424_1464 or BN424_1465 or BN424_1589 or BN424_2 or BN424_2023 or BN424_3012 or BN424_3328 or BN424_3329 or BN424_3453 or BN424_3466

9. dGTP triphosphohydrolase (MNXR3905_i), EC 3.1.5.1
   H2O + dGTP(3-) <=> H(+) + triphosphate(4-) + 2'-deoxyguanosine  (intracellular)
   Genes: BN424_1108

10. Deoxyguanosine:orthophosphate ribosyltransferase (MNXR4525_i), EC 2.4.2.1, 2.4.2.4
   guanine + 2-deoxy-alpha-D-ribose 1-phosphate(2-) <=> 2'-deoxyguanosine + phosphate  (intracellular)
   Genes: BN424_1600 or BN424_1669 or BN424_2980

11. Deoxyadenosine 5'-triphosphate:DNA deoxynucleotidyltransferase (DNA-directed) (MNXR14582_i), EC 2.7.7.7
   diphosphate(3-) + DNA <=> dATP + DNA  (intracellular)
   Genes: BN424_1183 or BN424_1464 or BN424_1465 or BN424_1589 or BN424_2 or BN424_2023 or BN424_3012 or BN424_3328 or BN424_3329 or BN424_3453 or BN424_3466

12. 2'-Deoxyadenosine 5'-triphosphate:oxydized-thioredoxin 2'-oxidoreductase (MNXR4645_i), EC 1.17.4.2
   thioredoxin + ATP <=> thioredoxin disulfide + H2O + dATP  (intracellular)
   Genes: BN424_1209

13. dATP:pyruvate 2-O-phosphotransferase (MNXR59224_i), EC 2.7.1.40
   pyruvate + dATP <=> H(+) + dADP + phosphoenolpyruvate  (intracellular)
   Genes: BN424_1592

14. 2'-Deoxyadenosine 5'-diphosphate:oxidized-thioredoxin 2'-oxidoreductase (MNXR55886_i), EC 1.17.4.1
   thioredoxin + ADP <=> thioredoxin disulfide + H2O + dADP  (intracellular)
   Genes: BN424_3562 or BN424_3563

15. ATP:dAMP phosphotransferase (MNXR55198_i), EC 2.7.4.11, 2.7.4.3
   dADP + ADP <=> ATP + dAMP  (intracellular)
   Genes: BN424_3618

16. ATP:dADP phosphotransferase (MNXR55765_i), EC 2.7.4.6
   ATP + dADP <=> dATP + ADP  (intracellular)
   Genes: BN424_1592

17. IMP:L-aspartate ligase (GDP-forming) (MNXR54990_i), EC 6.3.4.4
   H(+) + IMP(2-) + L-aspartate(1-) + GTP <=> 2 H(+) + GDP(2-) + N(6)-(1,2-dicarboxylatoethyl)-AMP(4-) + phosphate  (intracellular)
   Genes: BN424_28

18. N6-(1,2-dicarboxyethyl)AMP AMP-lyase (fumarate-forming) (MNXR514_i), EC 4.3.2.2
   AMP + fumarate(2-) <=> N(6)-(1,2-dicarboxylatoethyl)-AMP(4-)  (intracellular)
   Genes: BN424_886

19. ATP:GMP phosphotransferase (MNXR55568_i), EC 2.7.4.8
   H(+) + GMP(3-) + ATP <=> GDP(2-) + ADP  (intracellular)
   Genes: BN424_1525

20. polyribonucleotide:phosphate guanylyltransferase (MNXR59154_i), EC 2.7.7.8
   A 3'-phosphopolynucleotide + phosphate <=> GDP(2-) + A 3'-phosphopolynucleotide  (intracellular)
   Genes: BN424_1479

21. polyribonucleotide:phosphate adenylyltransferase (MNXR59152_i), EC 2.7.7.8
   A 3'-phosphopolynucleotide + phosphate <=> A 3'-phosphopolynucleotide + ADP  (intracellular)
   Genes: BN424_1479

22. ATP:polynucleotide adenylyltransferase (MNXR59150_i), EC 2.7.7.19, 2.7.7.48, 2.7.7.6
   ATP + A 3'-phosphopolynucleotide <=> diphosphate(3-) + A 3'-phosphopolynucleotide  (intracellular)
   Genes: BN424_1526 or BN424_3018 or BN424_3613 or BN424_3650 or BN424_3651

23. GTP:RNA guanylyltransferase (DNA-directed) (MNXR59156_i), EC 2.7.7.48, 2.7.7.6
   A 3'-phosphopolynucleotide + GTP <=> diphosphate(3-) + A 3'-phosphopolynucleotide  (intracellular)
   Genes: BN424_1526 or BN424_3018 or BN424_3613 or BN424_3650 or BN424_3651

24. 5-phosphoribosylamine:diphosphate phospho-alpha-D-ribosyltransferase (glutamate-amidating) (MNXR55597_i), EC 2.4.2.14
   H2O + L-glutamine zwitterion + 5-phosphoribosyl diphosphate <=> diphosphate(3-) + 5-phosphonato-D-ribosylaminium(1-) + L-glutamate  (intracellular)
   Genes: BN424_2834

25. Xanthosine-5'-phosphate:L-glutamine amido-ligase (AMP-forming) (MNXR32727_i), EC 6.3.4.1, 6.3.5.2
   H2O + 5'-xanthylate(2-) + ATP + L-glutamine zwitterion <=> 2 H(+) + diphosphate(3-) + GMP(3-) + AMP + L-glutamate  (intracellular)
   Genes: BN424_3095

26. 5'-Phosphoribosylformylglycinamide:L-glutamine amido-ligase (ADP-forming) (MNXR55855_i), EC 6.3.5.3
   H2O + ATP + L-glutamine zwitterion + N(2)-formyl-N(1)-(5-phospho-D-ribosyl)glycinamide(2-) <=> H(+) + 2-(Formamido)-N1-(5-prime-phosphoribosyl)acetamidine + ADP + L-glutamate + phosphate  (intracellular)
   Genes: BN424_2835 or BN424_2836 or BN424_2837

27. 2-(Formamido)-N1-(5-phosphoribosyl)acetamidine cyclo-ligase (ADP-forming) (MNXR55853_i), EC 6.3.3.1
   H(+) + ATP + 2-(Formamido)-N1-(5-prime-phosphoribosyl)acetamidine <=> H(+) + 5-amino-1-(5-phosphonato-D-ribosyl)imidazol-3-ium + ADP + phosphate  (intracellular)
   Genes: BN424_2833

28. 5-amino-1-(5-phospho-D-ribosyl)imidazole:carbon-dioxide ligase (ADP-forming) (MNXR590_i), EC 6.3.4.18
   2 H(+) + 5-carboxylatoamino-1-(5-O-phosphonato-D-ribosyl)imidazole(3-) + ADP + phosphate <=> ATP + 5-amino-1-(5-phosphonato-D-ribosyl)imidazol-3-ium + bicarbonate  (intracellular)
   Genes: BN424_885

29. Xanthosine-5'-phosphate:ammonia ligase (AMP-forming) (MNXR2788_i), EC 6.3.4.1, 6.3.5.2
   2 H(+) + diphosphate(3-) + GMP(3-) + AMP <=> NH4(+) + 5'-xanthylate(2-) + ATP  (intracellular)
   Genes: BN424_3095

30. Ureidoglycine aminohydrolase (MNXR59879_i), EC 3.5.3.-, 3.5.3.9
   H2O + (S)-2-ureidoglycine <=> NH4(+) + (-)-ureidoglycolate  (intracellular)
   Genes: BN424_1816

31. allantoate amidinohydrolase (decarboxylating) (MNXR56553_i), EC 3.5.3.9
   2 H(+) + H2O + allantoate <=> CO(2) + NH4(+) + (S)-2-ureidoglycine  (intracellular)
   Genes: BN424_1818

32. ATP:carbamate phosphotransferase (MNXR1064_i), EC 2.7.2.2
   2 H(+) + carbamoyl phosphate(2-) + ADP <=> CO(2) + NH4(+) + ATP  (intracellular)
   Genes: BN424_1809 or BN424_289

33. Deoxyadenosine aminohydrolase (MNXR1403_i), EC 3.5.4.17, 3.5.4.4
   H(+) + H2O + 2'-deoxyadenosine <=> NH4(+) + 2'-deoxyinosine  (intracellular)
   Genes: BN424_328

34. Deoxyinosine:orthophosphate ribosyltransferase (MNXR4527_i), EC 2.4.2.1, 2.4.2.4
   hypoxanthine + 2-deoxy-alpha-D-ribose 1-phosphate(2-) <=> phosphate + 2'-deoxyinosine  (intracellular)
   Genes: BN424_1600 or BN424_1669 or BN424_2980

35. Adenosine aminohydrolase (MNXR466_i), EC 3.5.4.4
   H(+) + H2O + adenosine <=> NH4(+) + inosine  (intracellular)
   Genes: BN424_328

36. inosine:phosphate alpha-D-ribosyltransferase (MNXR4526_i), EC 2.4.2.1, 2.4.2.15, 2.4.2.44
   hypoxanthine + alpha-D-ribose 1-phosphate(2-) <=> inosine + phosphate  (intracellular)
   Genes: BN424_1600 or BN424_1669 or BN424_2980

37. Adenine aminohydrolase (MNXR473_i), EC 3.5.4.2
   H(+) + adenine + H2O <=> NH4(+) + hypoxanthine  (intracellular)
   Genes: BN424_3702

38. IMP:diphosphate phospho-D-ribosyltransferase (MNXR55640_i), EC 2.4.2.8
   hypoxanthine + 5-phosphoribosyl diphosphate <=> diphosphate(3-) + IMP(2-)  (intracellular)
   Genes: BN424_484

39. IMP:NAD+ oxidoreductase (MNXR3100_i), EC 1.1.1.205
   H(+) + NADH(2-) + 5'-xanthylate(2-) <=> IMP(2-) + H2O + NAD(+)  (intracellular)
   Genes: BN424_206

40. IMP 1,2-hydrolase (decyclizing) (MNXR3099_i), EC 2.1.2.3, 3.5.4.10
   IMP(2-) + H2O <=> 5-formamido-1-(5-phospho-D-ribosyl)imidazole-4-carboxamide(2-)  (intracellular)
   Genes: BN424_2831

41. 10-Formyltetrahydrofolate:5'-phosphoribosyl-5-amino-4-imidazolecarboxamide formyltransferase (MNXR588_i), EC 2.1.2.3
   10-formyltetrahydrofolate(2-) + 5-amino-1-(5-phospho-D-ribosyl)imidazole-4-carboxamide(2-) <=> 5-formamido-1-(5-phospho-D-ribosyl)imidazole-4-carboxamide(2-) + (6S)-5,6,7,8-tetrahydrofolate  (intracellular)
   Genes: BN424_2831 or BN424_1654 or BN424_2832

42. 5-formaminoimidazole-4-carboxamide-1-beta-D-ribofuranosyl 5'-monophosphate synthetase (MNXR589_i), EC 6.3.4.-
   ATP + 5-amino-1-(5-phospho-D-ribosyl)imidazole-4-carboxamide(2-) + formate <=> 5-formamido-1-(5-phospho-D-ribosyl)imidazole-4-carboxamide(2-) + ADP + phosphate  (intracellular)
   Genes: BN424_2831

43. 10-Formyltetrahydrofolate:5'-phosphoribosylglycinamide formyltransferase (MNXR2551_i), EC 2.1.2.2
   H(+) + N(2)-formyl-N(1)-(5-phospho-D-ribosyl)glycinamide(2-) + (6S)-5,6,7,8-tetrahydrofolate <=> 10-formyltetrahydrofolate(2-) + N(1)-(5-phospho-D-ribosyl)glycinamide(1-)  (intracellular)
   Genes: BN424_2832 or BN424_1654 or BN424_2831

44. 5-Phospho-D-ribosylamine:glycine ligase (ADP-forming) (MNXR4421_i), EC 6.3.4.13
   H(+) + N(1)-(5-phospho-D-ribosyl)glycinamide(1-) + ADP + phosphate <=> glycine + ATP + 5-phosphonato-D-ribosylaminium(1-)  (intracellular)
   Genes: BN424_2830

45. 5'-Inosinate phosphoribohydrolase (MNXR56494_i), EC 3.2.2.12
   hypoxanthine + D-ribose 5-phosphate <=> IMP(2-) + H2O  (intracellular)
   Genes: BN424_484

46. (S)-Ureidoglycolate:NAD+ oxidoreductase (MNXR5296_i), EC 1.1.1.154
   H(+) + NADH(2-) + oxalurate <=> (-)-ureidoglycolate + NAD(+)  (intracellular)
   Genes: BN424_1814 or BN424_1815

47. (S)-Ureidoglycolate:NADP+ oxidoreductase (MNXR6856_i), EC 1.1.1.154
   H(+) + oxalurate + NADPH <=> (-)-ureidoglycolate + NADP(+)  (intracellular)
   Genes: BN424_1814 or BN424_1815

48. AMP:diphosphate phospho-D-ribosyltransferase (MNXR54984_i), EC 2.4.2.7, 2.4.2.8
   adenine + 5-phosphoribosyl diphosphate <=> diphosphate(3-) + AMP  (intracellular)
   Genes: BN424_2061

49. XMP:pyrophosphate phosphoribosyltransferase (MNXR56050_i), EC 2.4.2.22, 2.4.2.8
   9H-xanthine + 5-phosphoribosyl diphosphate <=> diphosphate(3-) + 5'-xanthylate(2-)  (intracellular)
   Genes: BN424_484 or BN424_879

50. GMP:diphosphate 5-phospho-alpha-D-ribosyltransferase (MNXR55611_i), EC 2.4.2.22, 2.4.2.7, 2.4.2.8
   guanine + 5-phosphoribosyl diphosphate <=> diphosphate(3-) + GMP(3-)  (intracellular)
   Genes: BN424_484 or BN424_879 or BN424_2061

51. 1-(5'-Phosphoribosyl)-5-amino-4-imidazolecarboxamide:pyrophosphate phosphoribosyltransferase (MNXR54985_i), EC 2.4.2.7
   5-phosphoribosyl diphosphate + 5-amino-4-imidazolecarboxyamide <=> diphosphate(3-) + 5-amino-1-(5-phospho-D-ribosyl)imidazole-4-carboxamide(2-)  (intracellular)
   Genes: BN424_2061

52. 1-(5'-Phosphoribosyl)-5-amino-4-(N-succinocarboxamide)-imidazole AMP-lyase (MNXR515_i), EC 4.3.2.2
   (2S)-2-[5-amino-1-(5-O-phosphonato-beta-D-ribosyl)imidazole-4-carboxamido]succinate <=> 5-amino-1-(5-phospho-D-ribosyl)imidazole-4-carboxamide(2-) + fumarate(2-)  (intracellular)
   Genes: BN424_886

53. ATP:GDP phosphotransferase (MNXR55757_i), EC 2.7.4.6, 2.7.4.8
   H(+) + GTP + ADP <=> ATP + GDP(2-)  (intracellular)
   Genes: BN424_1592

54. ATP:D-ribose-5-phosphate diphosphotransferase (MNXR55861_i), EC 2.7.6.1
   H(+) + AMP + 5-phosphoribosyl diphosphate <=> ATP + D-ribose 5-phosphate  (intracellular)
   Genes: BN424_188 or BN424_466

55. D-Ribose 1,5-phosphomutase (MNXR55844_i), EC 5.4.2.2, 5.4.2.7
   alpha-D-ribose 1-phosphate(2-) <=> D-ribose 5-phosphate  (intracellular)
   Genes: BN424_1599 or BN424_2981 or BN424_2858

56. ADP-ribose ribophosphohydrolase (MNXR54983_i), EC 3.6.1.-, 3.6.1.13, 3.6.1.21, 3.6.1.53
   H2O + ADP-D-ribose <=> 2 H(+) + AMP + D-ribose 5-phosphate  (intracellular)
   Genes: BN424_1272

57. 1-(5-Phosphoribosyl)-5-amino-4-carboxyimidazole:L-aspartate ligase (ADP-forming) (MNXR4425_i), EC 6.3.2.6
   H(+) + (2S)-2-[5-amino-1-(5-O-phosphonato-beta-D-ribosyl)imidazole-4-carboxamido]succinate + ADP + phosphate <=> ATP + L-aspartate(1-) + 5-amino-1-(5-phosphonato-D-ribosyl)imidazole-4-carboxylate  (intracellular)
   Genes: BN424_2838

58. 5-carboxyamino-1-(5-phospho-D-ribosyl)imidazole carboxymutase (MNXR591_i), EC 5.4.99.18
   5-amino-1-(5-phosphonato-D-ribosyl)imidazole-4-carboxylate <=> 5-carboxylatoamino-1-(5-O-phosphonato-D-ribosyl)imidazole(3-)  (intracellular)
   Genes: BN424_884

59. ATP:AMP phosphotransferase (MNXR479_i), EC 2.7.4.3
   AMP + ATP <=> 2 ADP  (intracellular)
   Genes: BN424_3618

60. Adenosine:phosphate alpha-D-ribosyltransferase (MNXR4522_i), EC 2.4.2.1, 2.4.2.28
   adenosine + phosphate <=> adenine + alpha-D-ribose 1-phosphate(2-)  (intracellular)
   Genes: BN424_1600 or BN424_1669 or BN424_2980

61. Deoxyadenosine:orthophosphate ribosyltransferase (MNXR4523_i), EC 2.4.2.1, 2.4.2.4
   adenine + 2-deoxy-alpha-D-ribose 1-phosphate(2-) <=> 2'-deoxyadenosine + phosphate  (intracellular)
   Genes: BN424_1600 or BN424_1669 or BN424_2980

62. Adenosine ribohydrolase (MNXR56080_i), EC 3.2.2.1, 3.2.2.7, 3.2.2.8
   H2O + adenosine <=> adenine + beta-D-ribose  (intracellular)
   Genes: BN424_1600 or BN424_1669 or BN424_2980

63. Xanthosine:orthophosphate ribosyltransferase (MNXR4528_i), EC 2.4.2.-, 2.4.2.1
   9H-xanthine + alpha-D-ribose 1-phosphate(2-) <=> xanthosine + phosphate  (intracellular)
   Genes: BN424_1600 or BN424_1669 or BN424_2980

64. guanosine:phosphate alpha-D-ribosyltransferase (MNXR4524_i), EC 2.4.2.1, 2.4.2.15
   guanine + alpha-D-ribose 1-phosphate(2-) <=> guanosine + phosphate  (intracellular)
   Genes: BN424_1600 or BN424_1669 or BN424_2980

65. Allantoin amidohydrolase (MNXR55024_i), EC 3.5.2.5
   H2O + Allantoin <=> H(+) + allantoate  (intracellular)
   Genes: BN424_203

66. ATP:GTP 3'-diphosphotransferase (MNXR55610_i), EC 2.7.6.5
   H(+) + AMP + guanosine 3'-diphosphate 5'-triphosphate <=> ATP + GTP  (intracellular)
   Genes: BN424_1893 or BN424_2581

67. 2',3'-Cyclic GMP 3'-nucleotidohydrolase (MNXR37_i), EC 3.1.4.16
   H2O + 2',3'-cyclic GMP <=> H(+) + 3'-GMP  (intracellular)
   Genes: BN424_2421

68. 2',3'-Cyclic AMP 3'-nucleotidohydrolase (MNXR36_i), EC 3.1.4.16
   H2O + 2',3'-cyclic AMP <=> H(+) + 3'-AMP  (intracellular)
   Genes: BN424_2421

69. ATP phosphohydrolase (MNXR892_i), EC 3.6.3.6
   H2O + ATP <=> H(+) + ADP + phosphate  (intracellular)
   Genes: BN424_1709 or BN424_1710 or BN424_1711 or BN424_1712 or BN424_1713 or BN424_1714 or BN424_1715 or BN424_1716

70. ATP:ADP phosphatransferase (MNXR883_i), EC 2.4.2.12, 2.7.4.6, 3.6.4.10
   ATP + ADP <=> ATP + ADP  (intracellular)
   Genes: BN424_1592

Genes: BN424_1592, BN424_188, BN424_466, BN424_1599, BN424_2981, BN424_2858, BN424_3562, BN424_3563, BN424_1816, BN424_1818, BN424_1814, BN424_1815, BN424_2834, BN424_2830, BN424_2832, BN424_1654, BN424_2831, BN424_2833, BN424_886, BN424_2838, BN424_1479, BN424_1526, BN424_3018, BN424_3613, BN424_3650, BN424_3651, BN424_1209, BN424_1183, BN424_1464, BN424_1465, BN424_1589, BN424_2, BN424_2023, BN424_3012, BN424_3328, BN424_3329, BN424_3453, BN424_3466, BN424_3618, BN424_28, BN424_2061, BN424_328, BN424_1600, BN424_1669, BN424_2980, BN424_3702, BN424_206, BN424_3095, BN424_484, BN424_879, BN424_1525, BN424_203, BN424_1893, BN424_2581, BN424_2835, BN424_2836, BN424_2837, BN424_2421, BN424_1108, BN424_1272, BN424_1809, BN424_289, BN424_885, BN424_884, BN424_1709, BN424_1710, BN424_1711, BN424_1712, BN424_1713, BN424_1714, BN424_1715, BN424_1716